Prokaryote_Universal (emmamglass/reconstructor): peptidoglycan maturation (meso-diaminopimelate containing)
Organism: an organism or community that the file does not name
11 reactions.
The model file names no subsystems; reactions are grouped by the subsystem or pathway that their identifiers have in BiGG, VMH, KEGG or MetaCyc, so a group may be only a fragment of its pathway.

1. peptidoglycan transpeptidase (Gram-negative bacteria) (rxn42215_c)
   CPD-17927 + CPD-17931 ⇌ D-Alanine + a nascent peptidoglycan with D,D cross-links (meso-diaminopimelate containing)  (cytosol)

2. rxn41125_c
   Glycine + CPD-17926 ⇌ D-Alanine + a nascent peptidoglycan with (L-alanyl-gamma-D-glutamyl-meso-2,6-diaminopimeloyl-glycine) tetrapeptide  (cytosol)

3. rxn41194_c
   CPD-17926 + CPD-17931 ⇌ D-Alanine + a nascent peptidoglycan with L,D cross links (meso-diaminopimelate containing)  (cytosol)

4. rxn44409_c
   H2O + CPD-17926 ⇌ D-Alanine + a nascent peptidoglycan with (L-alanyl-gamma-D-glutamyl-meso-2,6-diaminopimelate) tripeptide  (cytosol)

5. rxn47569_c
   H2O + CPD-17927 ⇌ D-Alanine + CPD-17926  (cytosol)

6. rxn47987_c
   CPD-17926 ⇌ Bactoprenyl diphosphate + GlcNAc-1,6-anhydro-MurNAc-(L-alanyl-gamma-D-glutamyl-meso-2,6-diaminopimeloyl-D-alanine) tetrapeptide  (cytosol)

7. rxn43349_c
   a nascent peptidoglycan with D,D cross-links (meso-diaminopimelate containing) ⇌ Bactoprenyl diphosphate + a mature peptidoglycan with D,D cross-links (meso-diaminopimelate containing)  (cytosol)

8. rxn45778_c
   CPD-17927 ⇌ Bactoprenyl diphosphate + GlcNAc-1,6-anhydro-MurNAc-(L-alanyl-gamma-D-glutamyl-meso-2,6-diaminopimeloyl-D-alanyl-D-alanine) pentapeptide  (cytosol)

9. rxn45789_c
   a nascent peptidoglycan with (L-alanyl-gamma-D-glutamyl-meso-2,6-diaminopimelate) tripeptide ⇌ Bactoprenyl diphosphate + GlcNAc-1,6-anhydro-MurNAc- (L-alanyl-gamma-D-glutamyl-meso-2,6-diaminopimelate) tripeptide  (cytosol)

10. rxn46189_c
   a nascent peptidoglycan with (L-alanyl-gamma-D-glutamyl-meso-2,6-diaminopimeloyl-glycine) tetrapeptide ⇌ Bactoprenyl diphosphate + a mature peptidoglycan with (L-alanyl-gamma-D-glutamyl-meso-2,6-diaminopimeloyl-glycine) tetrapeptide  (cytosol)

11. rxn47587_c
   a nascent peptidoglycan with L,D cross links (meso-diaminopimelate containing) ⇌ Bactoprenyl diphosphate + a mature peptidoglycan with L,D cross-links (meso-diaminopimelate containing)  (cytosol)